A KEGG organism pathway
Organism: Shewanella benthica (Prokaryotes > Bacteria > other Gammaproteobacteria > Shewanella) (part 2 of 3)
Genes are placed on KEGG's reference pathway by orthology. The organism may not use every step.

Reaction sequence 15 (genes listed for only part of it)
3) 2-C-Methyl-D-erythritol 4-phosphate <=> 4-(Cytidine 5'-diphospho)-2-C-methyl-D-erythritol. 2-C-Methyl-D-erythritol 4-phosphate + CTP <=> 4-(Cytidine 5'-diphospho)-2-C-methyl-D-erythritol + Diphosphate (R05633, EC 2.7.7.60). Catalysed by 2-C-methyl-D-erythritol 4-phosphate cytidylyltransferase: ispD (SHEWBE_3837).
4) 4-(Cytidine 5'-diphospho)-2-C-methyl-D-erythritol <=> 2-Phospho-4-(cytidine 5'-diphospho)-2-C-methyl-D-erythritol. 4-(Cytidine 5'-diphospho)-2-C-methyl-D-erythritol + ATP <=> 2-Phospho-4-(cytidine 5'-diphospho)-2-C-methyl-D-erythritol + ADP (R05634, EC 2.7.1.148). Catalysed by 4-diphosphocytidyl-2-C-methyl-D-erythritol kinase: ispE (SHEWBE_4010).
5) 2-Phospho-4-(cytidine 5'-diphospho)-2-C-methyl-D-erythritol <=> 2-C-Methyl-D-erythritol 2,4-cyclodiphosphate. 2-Phospho-4-(cytidine 5'-diphospho)-2-C-methyl-D-erythritol <=> 2-C-Methyl-D-erythritol 2,4-cyclodiphosphate + CMP (R05637, EC 4.6.1.12). Catalysed by 2-C-methyl-D-erythritol 2,4-cyclodiphosphate synthase: ispF (SHEWBE_3836).
6) 2-C-Methyl-D-erythritol 2,4-cyclodiphosphate <=> 1-Hydroxy-2-methyl-2-butenyl 4-diphosphate. 2-C-Methyl-D-erythritol 2,4-cyclodiphosphate + 2 Reduced ferredoxin <=> 1-Hydroxy-2-methyl-2-butenyl 4-diphosphate + H2O + 2 Oxidized ferredoxin (R08689, EC 1.17.7.1). Catalysed by (E)-4-hydroxy-3-methylbut-2-enyl-diphosphate synthase: ispG (SHEWBE_3654). Alternatively: 1-Hydroxy-2-methyl-2-butenyl 4-diphosphate + H2O + Oxidized flavodoxin <=> 2-C-Methyl-D-erythritol 2,4-cyclodiphosphate + Reduced flavodoxin (R10859, EC 1.17.7.3). Catalysed by (E)-4-hydroxy-3-methylbut-2-enyl-diphosphate synthase: ispG.
7) 1-Hydroxy-2-methyl-2-butenyl 4-diphosphate <=> Isopentenyl diphosphate. 1-Hydroxy-2-methyl-2-butenyl 4-diphosphate + 2 Reduced ferredoxin + 2 H+ <=> Isopentenyl diphosphate + 2 Oxidized ferredoxin + H2O (R05884, EC 1.17.7.4). Catalysed by 4-hydroxy-3-methylbut-2-en-1-yl diphosphate reductase: ispH (SHEWBE_1699).
8) Isopentenyl diphosphate <=> Dimethylallyl diphosphate. Reaction R01123. No gene is listed for this step.

Reaction sequence 16 (genes listed for only part of it)
1) L-Aspartate <=> 4-Phospho-L-aspartate. Reaction R00480 (lysC, thrA, metL), as in step 1 of reaction sequence 10.
2) 4-Phospho-L-aspartate <=> L-Aspartate 4-semialdehyde. Reaction R02291 (usg), as in step 2 of reaction sequence 10.
3) L-Aspartate 4-semialdehyde <=> (2S,4S)-4-Hydroxy-2,3,4,5-tetrahydrodipicolinate. L-Aspartate 4-semialdehyde + Pyruvate <=> (2S,4S)-4-Hydroxy-2,3,4,5-tetrahydrodipicolinate + H2O (R10147, EC 4.3.3.7). Catalysed by 4-hydroxy-tetrahydrodipicolinate synthase: dapA (SHEWBE_2926).
4) (2S,4S)-4-Hydroxy-2,3,4,5-tetrahydrodipicolinate <=> 2,3,4,5-Tetrahydrodipicolinate. 2,3,4,5-Tetrahydrodipicolinate + NAD+ + H2O <=> (2S,4S)-4-Hydroxy-2,3,4,5-tetrahydrodipicolinate + NADH + H+ (R04198, EC 1.17.1.8). Catalysed by 4-hydroxy-tetrahydrodipicolinate reductase: dapB (SHEWBE_3944). Alternatively: 2,3,4,5-Tetrahydrodipicolinate + NADP+ + H2O <=> (2S,4S)-4-Hydroxy-2,3,4,5-tetrahydrodipicolinate + NADPH + H+ (R04199, EC 1.17.1.8). Catalysed by 4-hydroxy-tetrahydrodipicolinate reductase: dapB.
5) 2,3,4,5-Tetrahydrodipicolinate <=> LL-2,6-Diaminoheptanedioate. Reaction R07613. No gene is listed for this step.
6) LL-2,6-Diaminoheptanedioate <=> meso-2,6-Diaminoheptanedioate (R02735, EC 5.1.1.7). Catalysed by diaminopimelate epimerase: dapF (SHEWBE_4515).
7) meso-2,6-Diaminoheptanedioate <=> L-Lysine. meso-2,6-Diaminoheptanedioate <=> L-Lysine + CO2 (R00451, EC 4.1.1.20). Catalysed by diaminopimelate decarboxylase: lysA (SHEWBE_4516).

Reaction sequence 17 (genes listed for only part of it)
1) D-Ribulose 1,5-bisphosphate <=> 2-Phosphoglycolate + 3-Phospho-D-glycerate. Reaction R03140. No gene is listed for this step.
2) 2-Phosphoglycolate <=> Glycolate. 2-Phosphoglycolate + H2O <=> Glycolate + Orthophosphate (R01334, EC 3.1.3.18). Catalysed by phosphoglycolate phosphatase: gph (SHEWBE_0885), SHEWBE_3030.
3) Glycolate + Oxygen <=> Glyoxylate + Hydrogen peroxide. Reaction R00475. No gene is listed for this step.
4) Hydrogen peroxide <=> Oxygen. 2 Hydrogen peroxide <=> Oxygen + 2 H2O (R00009, EC 1.11.1.6). Catalysed by catalase: cat (SHEWBE_4328).
5) From the product of step 3: Glyoxylate + L-Glutamate <=> 2-Oxoglutarate + Glycine. Glycine + 2-Oxoglutarate <=> Glyoxylate + L-Glutamate (R00372, EC 2.6.1.44). Catalysed by alanine-glyoxylate transaminase / serine-glyoxylate transaminase / serine-pyruvate transaminase: SHEWBE_0015.
  Alternative to step 5: Glyoxylate => Glycine. L-Alanine + Glyoxylate <=> Pyruvate + Glycine (R00369, EC 2.6.1.44). Catalysed by alanine-glyoxylate transaminase / serine-glyoxylate transaminase / serine-pyruvate transaminase: SHEWBE_0015.
6) Glycine <=> L-Serine. 5,10-Methylenetetrahydrofolate + Glycine + H2O <=> Tetrahydrofolate + L-Serine (R00945, EC 2.1.2.1). Catalysed by glycine hydroxymethyltransferase: glyA (SHEWBE_3857).
7) L-Serine + Glyoxylate <=> Hydroxypyruvate + Glycine (R00588, EC 2.6.1.45). Catalysed by alanine-glyoxylate transaminase / serine-glyoxylate transaminase / serine-pyruvate transaminase: SHEWBE_0015.
8) Hydroxypyruvate <=> D-Glycerate. D-Glycerate + NAD+ <=> Hydroxypyruvate + NADH + H+ (R01388, EC 1.1.1.29). Catalysed by glycerate dehydrogenase: SHEWBE_4210.
9) D-Glycerate <=> 3-Phospho-D-glycerate. Reaction R01514. No gene is listed for this step.
10) From the product of step 7: Glycine <=> Ammonia. Glycine + Tetrahydrofolate + NAD+ <=> 5,10-Methylenetetrahydrofolate + Ammonia + CO2 + NADH + H+ (R01221, EC 1.4.1.27). Catalysed by glycine cleavage system P protein (glycine dehydrogenase): gcvP (SHEWBE_1361); dihydrolipoyl dehydrogenase: lpd (SHEWBE_0912); glycine cleavage system T protein (aminomethyltransferase): gcvT (SHEWBE_1359); glycine cleavage system H protein: gcvH (SHEWBE_1360).

Reaction sequence 18 (genes listed for only part of it)
1) L-Glutamyl-tRNA(Glu) <=> (S)-4-Amino-5-oxopentanoate. Reaction R04109 (hemA), as in step 2 of reaction sequence 1.
2) (S)-4-Amino-5-oxopentanoate <=> 5-Aminolevulinate. Reaction R02272 (hemL), as in step 3 of reaction sequence 1.
3) 5-Aminolevulinate <=> Porphobilinogen. Reaction R00036 (hemB), as in step 4 of reaction sequence 1.
4) Porphobilinogen <=> Hydroxymethylbilane. Reaction R00084 (hemC), as in step 5 of reaction sequence 1.
5) Hydroxymethylbilane <=> Uroporphyrinogen III. Reaction R03165 (SHEWBE_4520), as in step 6 of reaction sequence 1.
6) Uroporphyrinogen III <=> Precorrin 2. 2 S-Adenosyl-L-methionine + Uroporphyrinogen III <=> 2 S-Adenosyl-L-homocysteine + Precorrin 2 (R03194, EC 2.1.1.107). Catalysed by uroporphyrin-III C-methyltransferase: SHEWBE_3139, SHEWBE_4286; uroporphyrin-III C-methyltransferase: SHEWBE_4521.
7) Precorrin 2 <=> Sirohydrochlorin. Precorrin 2 + NAD+ <=> Sirohydrochlorin + NADH + H+ (R03947, EC 1.3.1.76). Catalysed by precorrin-2 dehydrogenase: SHEWBE_3416.
8) Sirohydrochlorin <=> Siroheme. Reaction R02864. No gene is listed for this step.

Reaction sequence 19 (genes listed for only part of it)
1) Chorismate <=> Anthranilate. Chorismate + Ammonia <=> Anthranilate + Pyruvate + H2O (R00985, EC 4.1.3.27). Catalysed by anthranilate synthase component I: trpE (SHEWBE_3249). Alternatively: Chorismate + L-Glutamine <=> Anthranilate + Pyruvate + L-Glutamate (R00986, EC 4.1.3.27). Catalysed by anthranilate synthase component I: trpE.
2) Anthranilate <=> N-(5-Phospho-D-ribosyl)anthranilate. Reaction R01073. No gene is listed for this step.
3) N-(5-Phospho-D-ribosyl)anthranilate <=> 1-(2-Carboxyphenylamino)-1-deoxy-D-ribulose 5-phosphate (R03509, EC 5.3.1.24). Catalysed by indole-3-glycerol phosphate synthase / phosphoribosylanthranilate isomerase: trpC (SHEWBE_3252).
4) 1-(2-Carboxyphenylamino)-1-deoxy-D-ribulose 5-phosphate <=> Indoleglycerol phosphate. 1-(2-Carboxyphenylamino)-1-deoxy-D-ribulose 5-phosphate <=> Indoleglycerol phosphate + CO2 + H2O (R03508, EC 4.1.1.48). Catalysed by indole-3-glycerol phosphate synthase / phosphoribosylanthranilate isomerase: trpC.
5) Indoleglycerol phosphate <=> L-Tryptophan. L-Serine + Indoleglycerol phosphate <=> L-Tryptophan + D-Glyceraldehyde 3-phosphate + H2O (R02722, EC 4.2.1.20). Catalysed by tryptophan synthase alpha chain: trpA (SHEWBE_3254); tryptophan synthase beta chain: trpB (SHEWBE_3253).

Reaction sequence 20
1) L-Valine <=> 3-Methyl-2-oxobutanoic acid. Reaction R01214 (ilvE), as in step 5 of reaction sequence 2.
2) 3-Methyl-2-oxobutanoic acid <=> 2-Dehydropantoate. 5,10-Methylenetetrahydrofolate + 3-Methyl-2-oxobutanoic acid + H2O <=> Tetrahydrofolate + 2-Dehydropantoate (R01226, EC 2.1.2.11). Catalysed by 3-methyl-2-oxobutanoate hydroxymethyltransferase: panB (SHEWBE_1248).
3) 2-Dehydropantoate <=> (R)-Pantoate. (R)-Pantoate + NADP+ <=> 2-Dehydropantoate + NADPH + H+ (R02472, EC 1.1.1.169). Catalysed by 2-dehydropantoate 2-reductase: SHEWBE_3994.
4) New starting compound: L-Aspartate <=> beta-Alanine. L-Aspartate <=> beta-Alanine + CO2 (R00489, EC 4.1.1.11). Catalysed by aspartate 1-decarboxylase: panP (SHEWBE_2092).
5) (R)-Pantoate + beta-Alanine <=> Pantothenate. ATP + (R)-Pantoate + beta-Alanine <=> AMP + Diphosphate + Pantothenate (R02473, EC 6.3.2.1). Catalysed by pantoate--beta-alanine ligase: panC (SHEWBE_1247).

Reaction sequence 21 (genes listed for only part of it)
1) D-Glucose 1-phosphate <=> ADP-glucose. ATP + D-Glucose 1-phosphate <=> Diphosphate + ADP-glucose (R00948, EC 2.7.7.27). Catalysed by glucose-1-phosphate adenylyltransferase: glgC (SHEWBE_1804).
2) ADP-glucose <=> Amylose. ADP-glucose + Amylose <=> ADP + Amylose (R02421, EC 2.4.1.21). Catalysed by starch synthase: SHEWBE_1805.
3) Amylose <=> Starch (R02110, EC 2.4.1.18). Catalysed by 1,4-alpha-glucan branching enzyme: glgB (SHEWBE_1800).
4) Starch <=> Maltodextrin. Starch + n H2O <=> (n+1) Maltodextrin (R11261, EC 3.2.1.68). Catalysed by isoamylase: glgX (SHEWBE_1801).
5) Maltodextrin <=> 1-alpha-D-[(1->4)-alpha-D-Glucosyl](n-1)-alpha-D-glucopyranoside. Reaction R01824. No gene is listed for this step.
6) 1-alpha-D-[(1->4)-alpha-D-Glucosyl](n-1)-alpha-D-glucopyranoside <=> alpha,alpha-Trehalose. Reaction R11256. No gene is listed for this step.

Reaction sequence 22 (genes listed for only part of it)
1) Ammonia <=> L-Glutamine. ATP + L-Glutamate + Ammonia <=> ADP + Orthophosphate + L-Glutamine (R00253, EC 6.3.1.2). Catalysed by glutamine synthetase: glnA (SHEWBE_0261).
2) L-Glutamine <=> Carbamoyl phosphate. 2 ATP + L-Glutamine + HCO3- + H2O <=> 2 ADP + Orthophosphate + L-Glutamate + Carbamoyl phosphate (R00575, EC 6.3.5.5). Catalysed by carbamoyl-phosphate synthase large subunit: carB (SHEWBE_3942); carbamoyl-phosphate synthase small subunit: carA (SHEWBE_3943).
3) Carbamoyl phosphate <=> L-Citrulline. Carbamoyl phosphate + L-Ornithine <=> Orthophosphate + L-Citrulline (R01398, EC 2.1.3.3). Catalysed by ornithine carbamoyltransferase: argF (SHEWBE_0868).
4) L-Citrulline <=> N-(L-Arginino)succinate. ATP + L-Citrulline + L-Aspartate <=> AMP + Diphosphate + N-(L-Arginino)succinate (R01954, EC 6.3.4.5). Catalysed by argininosuccinate synthase: argG (SHEWBE_0869).
5) N-(L-Arginino)succinate <=> L-Arginine. Reaction R01086. No gene is listed for this step.
6) L-Arginine <=> CO2 + Ammonia. Reaction R13308. No gene is listed for this step.

Reaction sequence 23 (genes listed for only part of it)
1) Dimethylallyl diphosphate + Isopentenyl diphosphate <=> Geranyl diphosphate. Dimethylallyl diphosphate + Isopentenyl diphosphate <=> Diphosphate + Geranyl diphosphate (R01658, EC 2.5.1.1). Catalysed by farnesyl diphosphate synthase: ispA (SHEWBE_1832).
2) Geranyl diphosphate + Isopentenyl diphosphate <=> trans,trans-Farnesyl diphosphate. Geranyl diphosphate + Isopentenyl diphosphate <=> Diphosphate + trans,trans-Farnesyl diphosphate (R02003, EC 2.5.1.10). Catalysed by farnesyl diphosphate synthase: ispA.
3) trans,trans-Farnesyl diphosphate + Isopentenyl diphosphate <=> Geranylgeranyl diphosphate. Reaction R02061. No gene is listed for this step.

Further reactions
  3-Oxo-OPC8-CoA <=> OPC6-CoA. OPC6-CoA + Acetyl-CoA <=> CoA + 3-Oxo-OPC8-CoA (R07891, EC 2.3.1.16). Catalysed by acetyl-CoA acyltransferase: fadA (SHEWBE_0596), yfcY (SHEWBE_2208).
  3-Oxo-OPC6-CoA <=> OPC4-CoA. OPC4-CoA + Acetyl-CoA <=> CoA + 3-Oxo-OPC6-CoA (R07895, EC 2.3.1.16). Catalysed by acetyl-CoA acyltransferase: fadA, yfcY.
  3-Oxo-OPC4-CoA <=> (+)-7-Isojasmonic acid CoA. (+)-7-Isojasmonic acid CoA + Acetyl-CoA <=> CoA + 3-Oxo-OPC4-CoA (R07899, EC 2.3.1.16). Catalysed by acetyl-CoA acyltransferase: fadA, yfcY.
  Acetyl-CoA <=> Acetoacetyl-CoA. 2 Acetyl-CoA <=> CoA + Acetoacetyl-CoA (R00238, EC 2.3.1.16, 2.3.1.9). Catalysed by acetyl-CoA C-acetyltransferase: atoB (SHEWBE_2028); acetyl-CoA acyltransferase: fadA, yfcY.
  trans-Anhydromevalonate 5-phosphate <=> Isopentenyl phosphate. trans-Anhydromevalonate 5-phosphate <=> Isopentenyl phosphate + CO2 (R12895, EC 4.1.1.126). Catalysed by flavin prenyltransferase: ubiX.
  D-Mannose 6-phosphate <=> D-Mannose 1-phosphate (R01818, EC 5.4.2.8). Catalysed by phosphomannomutase: rfbK (SHEWBE_0153), SHEWBE_2085.
  D-Mannose 1-phosphate <=> GDP-mannose. GTP + D-Mannose 1-phosphate <=> Diphosphate + GDP-mannose (R00885, EC 2.7.7.13). Catalysed by mannose-1-phosphate guanylyltransferase: cpsB (SHEWBE_0152).
  Anthraniloyl-CoA <=> 2-Methylquinolin-4-ol. Anthraniloyl-CoA + 2 Malonyl-CoA <=> 2-Methylquinolin-4-ol + 3 CO2 + 3 CoA (R12049, EC 2.3.1.-). Catalysed by acyl carrier protein: SHEWBE_0233, acpP (SHEWBE_0234), acpP (SHEWBE_3020).
  Indoleglycerol phosphate <=> Indole. Indoleglycerol phosphate <=> Indole + D-Glyceraldehyde 3-phosphate (R02340, EC 4.2.1.20). Catalysed by tryptophan synthase alpha chain: trpA; tryptophan synthase beta chain: trpB.
  L-Methionine <=> S-Adenosyl-L-methionine. Orthophosphate + Diphosphate + S-Adenosyl-L-methionine <=> ATP + L-Methionine + H2O (R00177, EC 2.5.1.6). Catalysed by S-adenosylmethionine synthetase: metK (SHEWBE_1449).
  Prephenate <=> L-Arogenate. Oxaloacetate + L-Arogenate <=> L-Aspartate + Prephenate (R01731, EC 2.6.1.57). Catalysed by aromatic-amino-acid transaminase: aspC.
  L-Arogenate <=> L-Phenylalanine. L-Arogenate <=> L-Phenylalanine + H2O + CO2 (R00691, EC 4.2.1.51). Catalysed by chorismate mutase / prephenate dehydratase: SHEWBE_1656.
  L-Glutamate + L-Cysteine => gamma-L-Glutamyl-L-cysteine. ATP + L-Glutamate + L-Cysteine <=> ADP + Orthophosphate + gamma-L-Glutamyl-L-cysteine (R00894, EC 6.3.2.2). Catalysed by glutamate---cysteine ligase: gshA (SHEWBE_3805).
  trans,trans-Farnesyl diphosphate <=> di-trans,poly-cis-Undecaprenyl diphosphate. trans,trans-Farnesyl diphosphate + 8 Isopentenyl diphosphate <=> di-trans,poly-cis-Undecaprenyl diphosphate + 8 Diphosphate (R06447, EC 2.5.1.31). Catalysed by undecaprenyl diphosphate synthase: ispU (SHEWBE_1933).
  trans,trans-Farnesyl diphosphate <=> all-trans-Octaprenyl diphosphate. trans,trans-Farnesyl diphosphate + 5 Isopentenyl diphosphate <=> all-trans-Octaprenyl diphosphate + 5 Diphosphate (R09248, EC 2.5.1.90). Catalysed by octaprenyl-diphosphate synthase: ispB (SHEWBE_4230).
  Acyl-carrier protein + Malonyl-CoA <=> Malonyl-[acyl-carrier protein]. Malonyl-CoA + Acyl-carrier protein <=> CoA + Malonyl-[acyl-carrier protein] (R01626, EC 2.3.1.39). Catalysed by [acyl-carrier-protein] S-malonyltransferase: fabD (SHEWBE_3022), SHEWBE_4195.
  Acetyl-CoA <=> Malonyl-CoA. ATP + Acetyl-CoA + HCO3- <=> ADP + Orthophosphate + Malonyl-CoA (R00742, EC 6.4.1.2). Catalysed by acetyl-CoA carboxylase, biotin carboxylase subunit: accC (SHEWBE_4466); acetyl-CoA carboxylase biotin carboxyl carrier protein: accB (SHEWBE_4465).
  Acetate <=> Acetyl-CoA. ATP + Acetate + CoA <=> AMP + Diphosphate + Acetyl-CoA (R00235, EC 6.2.1.1). Catalysed by acetyl-CoA synthetase: acs (SHEWBE_2350).
  Propanoyl-CoA + Acetyl-CoA <=> 2-Methylacetoacetyl-CoA. Propanoyl-CoA + Acetyl-CoA <=> CoA + 2-Methylacetoacetyl-CoA (R00927, EC 2.3.1.16). Catalysed by acetyl-CoA acyltransferase: fadA, yfcY.
  Acetaldehyde <=> Acetate. Acetaldehyde + NADP+ + H2O <=> Acetate + NADPH + H+ (R00711, EC 1.2.1.-). Catalysed by aldehyde dehydrogenase: aldB (SHEWBE_0824).
  Malonyl-CoA <=> Dodecanoyl-[acyl-carrier protein]. Malonyl-CoA + Acetyl-CoA <=> Dodecanoyl-[acyl-carrier protein] (R11671). Catalysed by 3-oxoacyl-[acyl-carrier protein] reductase: fabG (SHEWBE_0247), SHEWBE_2034, fabG (SHEWBE_3021); [acyl-carrier-protein] S-malonyltransferase: fabD, SHEWBE_4195.
  L-Aspartate <=> Oxaloacetate. L-Aspartate + 2-Oxoglutarate <=> Oxaloacetate + L-Glutamate (R00355, EC 2.6.1.1). Catalysed by aspartate aminotransferase: aspC.
  Oxaloacetate <=> Phosphoenolpyruvate. ATP + Oxaloacetate <=> ADP + Phosphoenolpyruvate + CO2 (R00341, EC 4.1.1.49). Catalysed by phosphoenolpyruvate carboxykinase (ATP): pck (SHEWBE_0381).
  Pyruvate <=> Phosphoenolpyruvate. ATP + Pyruvate + H2O <=> AMP + Phosphoenolpyruvate + Orthophosphate (R00199, EC 2.7.9.2). Catalysed by pyruvate, water dikinase: ppsA (SHEWBE_2358).
  Pyruvate <=> Phosphoenolpyruvate. ATP + Pyruvate <=> ADP + Phosphoenolpyruvate (R00200, EC 2.7.1.40). Catalysed by pyruvate kinase: pykA (SHEWBE_2615).
  Pyruvate <=> Acetyl-CoA. Pyruvate + CoA + NAD+ <=> Acetyl-CoA + CO2 + NADH + H+ (R00209, EC 1.2.1.104). Catalysed by pyruvate dehydrogenase E1 component: aceE (SHEWBE_0910); dihydrolipoyl dehydrogenase: lpd; pyruvate dehydrogenase E2 component (dihydrolipoyllysine-residue acetyltransferase): aceF (SHEWBE_0911).
  Pyruvate <=> Acetyl-CoA. 2 Reduced ferredoxin + Acetyl-CoA + CO2 + 2 H+ <=> 2 Oxidized ferredoxin + Pyruvate + CoA (R01196, EC 1.2.7.1). Catalysed by pyruvate-ferredoxin/flavodoxin oxidoreductase: nifJ (SHEWBE_3745), SHEWBE_4177.
  4-Coumarate <=> 4-Hydroxystyrene. 4-Coumarate <=> 4-Hydroxystyrene + CO2 (R02952, EC 4.1.1.102). Catalysed by flavin prenyltransferase: ubiX.
  L-Tyrosine <=> 3-(4-Hydroxyphenyl)pyruvate. L-Tyrosine + 2-Oxoglutarate <=> 3-(4-Hydroxyphenyl)pyruvate + L-Glutamate (R00734, EC 2.6.1.1, 2.6.1.57, 2.6.1.9). Catalysed by aspartate aminotransferase: aspC; histidinol-phosphate aminotransferase: hisC; aromatic-amino-acid transaminase: aspC.
  Dimethylallyl diphosphate <=> tRNA containing 6-isopentenyladenosine. Dimethylallyl diphosphate + tRNA adenine <=> Diphosphate + tRNA containing 6-isopentenyladenosine (R01122, EC 2.5.1.75). Catalysed by tRNA dimethylallyltransferase: miaA (SHEWBE_1151).
  Dimethylallyl diphosphate <=> 1-Hydroxy-2-methyl-2-butenyl 4-diphosphate. Dimethylallyl diphosphate + 2 Oxidized ferredoxin + H2O <=> 1-Hydroxy-2-methyl-2-butenyl 4-diphosphate + 2 Reduced ferredoxin + 2 H+ (R08210, EC 1.17.7.4). Catalysed by 4-hydroxy-3-methylbut-2-en-1-yl diphosphate reductase: ispH.
  L-Valine <=> 3-Methyl-2-oxobutanoic acid. L-Valine + Pyruvate <=> 3-Methyl-2-oxobutanoic acid + L-Alanine (R01215, EC 2.6.1.66). Catalysed by valine--pyruvate aminotransferase: avtA (SHEWBE_2173); alanine-synthesizing transaminase: yfbQ (SHEWBE_2827).
  L-Valine <=> 3-Methyl-2-oxobutanoic acid. L-Valine + H2O + NAD+ <=> 3-Methyl-2-oxobutanoic acid + Ammonia + NADH + H+ (R01434, EC 1.4.1.9). Catalysed by leucine dehydrogenase: ldh (SHEWBE_2363).
  L-Isoleucine <=> (S)-3-Methyl-2-oxopentanoic acid. L-Isoleucine + NAD+ + H2O <=> (S)-3-Methyl-2-oxopentanoic acid + Ammonia + NADH + H+ (R02196, EC 1.4.1.9). Catalysed by leucine dehydrogenase: ldh.
  2-Oxoglutarate <=> Succinyl-CoA. 2-Oxoglutarate + CoA + NAD+ <=> Succinyl-CoA + CO2 + NADH + H+ (R08549, EC 1.2.1.105). Catalysed by 2-oxoglutarate dehydrogenase E1 component: sucA (SHEWBE_3172); dihydrolipoyl dehydrogenase: lpd; 2-oxoglutarate dehydrogenase E2 component (dihydrolipoamide succinyltransferase): sucB (SHEWBE_3171).
  L-Glutamate <=> 2-Oxoglutarate. 2 L-Glutamate + NADP+ <=> L-Glutamine + 2-Oxoglutarate + NADPH + H+ (R00114, EC 1.4.1.13). Catalysed by glutamate synthase (NADPH) large chain: gltB (SHEWBE_1608); glutamate synthase (NADPH) small chain: gltD (SHEWBE_1607), SHEWBE_4176.
  L-Glutamate <=> L-Glutamyl 5-phosphate. ATP + L-Glutamate <=> ADP + L-Glutamyl 5-phosphate (R00239, EC 2.7.2.11). Catalysed by glutamate 5-kinase: proB (SHEWBE_3955).
  L-Glutamate <=> N-Acetyl-L-glutamate. Acetyl-CoA + L-Glutamate <=> CoA + N-Acetyl-L-glutamate (R00259, EC 2.3.1.1). Catalysed by amino-acid N-acetyltransferase: argA (SHEWBE_0196).
  N-Acetyl-L-glutamate <=> N-Acetyl-L-glutamate 5-phosphate. ATP + N-Acetyl-L-glutamate <=> ADP + N-Acetyl-L-glutamate 5-phosphate (R02649, EC 2.7.2.8). Catalysed by acetylglutamate kinase: argB (SHEWBE_0867).
  Uroporphyrinogen I <=> Coproporphyrinogen I. Uroporphyrinogen I <=> Coproporphyrinogen I + 4 CO2 (R04972, EC 4.1.1.37). Catalysed by uroporphyrinogen decarboxylase: hemE.
  Heme <=> Heme O. Heme + H2O + trans,trans-Farnesyl diphosphate <=> Heme O + Diphosphate (R07411, EC 2.5.1.141). Catalysed by heme o synthase: cyoE (SHEWBE_0758).
  Heme O <=> Heme A. Heme O + H2O + 2 Acceptor <=> Heme A + 2 Reduced acceptor (R07412, EC 1.17.99.9). Catalysed by heme a synthase: SHEWBE_0759.
  Heme <=> Biliverdin-IX-delta. Heme + 3 Reduced acceptor + 3 Oxygen <=> Biliverdin-IX-delta + CO + Fe2+ + 3 Acceptor + 3 H2O (R11816, EC 1.14.99.58). Catalysed by heme oxygenase (biliverdin-IX-beta and delta-forming): SHEWBE_1319.
  3-Phospho-D-glycerate <=> 3-Phospho-D-glyceroyl phosphate. ATP + 3-Phospho-D-glycerate <=> ADP + 3-Phospho-D-glyceroyl phosphate (R01512, EC 2.7.2.3). Catalysed by phosphoglycerate kinase: pgk (SHEWBE_1453).
  L-Serine <=> Pyruvate. L-Serine <=> Pyruvate + Ammonia (R00220, EC 4.3.1.17, 4.3.1.19). Catalysed by L-serine dehydratase: sdaA (SHEWBE_3214); threonine dehydratase: ilvA (SHEWBE_0016).
  L-Serine <=> O-Phospho-L-serine. O-Phospho-L-serine + H2O <=> L-Serine + Orthophosphate (R00582, EC 3.1.3.3). Catalysed by phosphoserine phosphatase: SHEWBE_3914.
  O-Phospho-L-serine <=> 3-Phosphonooxypyruvate. O-Phospho-L-serine + 2-Oxoglutarate <=> 3-Phosphonooxypyruvate + L-Glutamate (R04173, EC 2.6.1.52). Catalysed by phosphoserine aminotransferase: serC (SHEWBE_2788).
  L-Cystathionine <=> L-Homocysteine. L-Cystathionine + H2O <=> L-Homocysteine + Ammonia + Pyruvate (R01286, EC 4.4.1.13). Catalysed by cysteine-S-conjugate beta-lyase: metC (SHEWBE_2382).
  L-Homocysteine <=> L-Methionine. 5-Methyltetrahydrofolate + L-Homocysteine <=> Tetrahydrofolate + L-Methionine (R00946, EC 2.1.1.13). Catalysed by 5-methyltetrahydrofolate--homocysteine methyltransferase: metH (SHEWBE_1368).
  2-(2'-Methylthio)ethylmalic acid <=> 3-(2'-Methylthio)ethylmalic acid (R08620, EC 4.2.1.170). Catalysed by 3-isopropylmalate/(R)-2-methylmalate dehydratase large subunit: leuC.
  2-Oxo-5-methylthiopentanoic acid <=> Homomethionine. 2-Oxo-5-methylthiopentanoic acid + L-Amino acid <=> Homomethionine + 2-Oxo acid (R08622, EC 2.6.1.-). Catalysed by branched-chain amino acid aminotransferase: ilvE.
  L-Homocysteine <=> L-Methionine. 5-Methyltetrahydropteroyltri-L-glutamate + L-Homocysteine <=> Tetrahydropteroyltri-L-glutamate + L-Methionine (R04405, EC 2.1.1.14). Catalysed by 5-methyltetrahydropteroyltriglutamate--homocysteine methyltransferase: metE (SHEWBE_4099).
  D-Glycerate <=> 2-Phospho-D-glycerate. D-Glycerate + ATP <=> 2-Phospho-D-glycerate + ADP (R08572, EC 2.7.1.165). Catalysed by glycerate 2-kinase: garK (SHEWBE_2093).
  2-Phospho-D-glycerate <=> Phosphoenolpyruvate. 2-Phospho-D-glycerate <=> Phosphoenolpyruvate + H2O (R00658, EC 4.2.1.11). Catalysed by enolase 1/2/3: eno (SHEWBE_3839).
  2-Phospho-D-glycerate <=> 3-Phospho-D-glycerate (R01518, EC 5.4.2.12). Catalysed by 2,3-bisphosphoglycerate-independent phosphoglycerate mutase: gpmI (SHEWBE_0497).
  Ammonia <=> Carbamoyl phosphate. ATP + Ammonia + HCO3- <=> ADP + Carbamoyl phosphate + H2O (R00150, EC 2.7.2.2). Catalysed by carbamate kinase: ybcF (SHEWBE_3747).
  Ammonia <=> L-Glutamine. L-Glutamine + H2O <=> L-Glutamate + Ammonia (R00256, EC 3.5.1.2, 6.3.5.5). Catalysed by glutaminase: yneH (SHEWBE_1762); carbamoyl-phosphate synthase large subunit: carB; carbamoyl-phosphate synthase small subunit: carA.
  L-Proline <=> (S)-1-Pyrroline-5-carboxylate. L-Proline + NAD+ <=> (S)-1-Pyrroline-5-carboxylate + NADH + H+ (R01248, EC 1.5.1.2). Catalysed by pyrroline-5-carboxylate reductase: proC (SHEWBE_1773).
  L-Proline <=> (S)-1-Pyrroline-5-carboxylate. L-Proline + NADP+ <=> (S)-1-Pyrroline-5-carboxylate + NADPH + H+ (R01251, EC 1.5.1.2). Catalysed by pyrroline-5-carboxylate reductase: proC.
  L-Proline <=> (S)-1-Pyrroline-5-carboxylate. L-Proline + Quinone <=> (S)-1-Pyrroline-5-carboxylate + Hydroquinone (R01253, EC 1.5.5.2). Catalysed by RHH-type transcriptional regulator, proline utilization regulon repressor / proline dehydrogenase / delta 1-pyrroline-5-carboxylate dehydrogenase: SHEWBE_1221.
  ATP + Glycerol <=> ADP + sn-Glycerol 3-phosphate (R00847, EC 2.7.1.30). Catalysed by glycerol kinase: glpK (SHEWBE_0182).
  CDP-diacylglycerol <=> Phosphatidylserine. CDP-diacylglycerol + L-Serine <=> CMP + Phosphatidylserine (R01800, EC 2.7.8.8). Catalysed by CDP-diacylglycerol---serine O-phosphatidyltransferase: pssA (SHEWBE_2774); CDP-diacylglycerol---serine O-phosphatidyltransferase: SHEWBE_2478, SHEWBE_4061.
  Phosphatidylserine <=> Phosphatidylethanolamine. Phosphatidylserine <=> Phosphatidylethanolamine + CO2 (R02055, EC 4.1.1.65). Catalysed by phosphatidylserine decarboxylase: psd (SHEWBE_1142).

Name of this pathway: Biosynthesis of secondary metabolites - Shewanella benthica
KEGG pathway sbk01110
